BovataMiyake (maureencarey/paradigm): Anaplerotic Reactions
Organism: an organism or community that the file does not name
3 reactions and 2 genes.
The model file names no subsystems; reactions are grouped by the subsystem or pathway that their identifiers have in BiGG, VMH, KEGG or MetaCyc, so a group may be only a fragment of its pathway.

- ATP + Oxaloacetate -> ADP + CO2 + Phosphoenolpyruvate in the cytosol. Phosphoenolpyruvate carboxykinase (EC 4.1.1.49), encoded by BOVATA_027030-t37_1-p1.
- H2O + Diphosphate -> H+ + 2 Phosphate in the cytosol. Inorganic diphosphatase (EC 3.6.1.1), encoded by BOVATA_025430-t37_1-p1.
- Acetyl-CoA + Glyoxylate + H2O -> Coenzyme A + H+ + L-Malate in the cytosol. Malate synthase (EC 2.3.3.9), no gene assigned.